One subsystem of AGORA2 Escherichia coli KTE146, a genome-scale metabolic model of Escherichia coli KTE146, version 2.01: 8 reactions and 8 genes.

reaction | equation | compartment | EC | gene rule | PMID
CMP-N-acetylneuraminate:alpha-N-acetylneuraminyl-2,3-beta-D-galactoside alpha-2,8-N-acetylneuraminyltransferase | CMP-N-acetyl-beta-neuraminate(2-) + alpha-N-acetylneuraminosyl-(2->3)-beta-D-galactosyl-(1->4)-beta-D-glucosylceramide(1-) <-> CMP + GD3 + H+ | cytosol | - | A311_RS19255 | -
CMP-N-acetylneuraminate:alpha-N-acetylneuraminyl-2,3-beta-D-galactoside alpha-2,8-N-acetylneuraminyltransferase | alpha-N-Acetylneuraminyl-2,3-beta-D-galactosyl-R + CMP-N-acetyl-beta-neuraminate(2-) <-> alpha-N-Acetylneuraminyl-2,8-alpha-N-acetylneuraminyl-2,3-beta-D- galactosyl-R + CMP + H+ | cytosol | - | A311_RS19255 | -
Acylneuraminyl hydrolase | N-acetylneuraminate + GT1b <-> GQ1 + H2O | cytosol | - | WP_032158136.1 | -
Acylneuraminyl hydrolase | N-acetylneuraminate + D-galactosyl-N-acylsphingosine + H+ <-> N-Acetylneuraminyl-Galactosylceramide + H2O | cytosol | - | WP_032158136.1 | -
beta-L-galactose-1-phosphate phosphohydrolase | D-galactopyranose 1-phosphate + H2O <-> L-Galactose + phosphate | cytosol | - | WP_001309561.1 | -
Dolichyl-beta-D-mannosyl-phosphate dolichylphosphohydrolase | Dolichyl phosphate D-mannose, human liver homolog + 10 H2O <-> dolichyl phosphate(2-) + 10 H+ + 10 D-Mannose | cytosol | - | WP_001604034.1 | -
D-Galactosyl-N-acetyl-D-galactosaminyl-(N-acetylneuraminyl)-D- galactosyl-D-glucosylceramide galactohydrolase | ganglioside GM1 + H2O <-> N-Acetyl-D-galactosaminyl-1,4-beta-N-acetylneuraminyl-2,3-alpha-D- galactosyl-1,4-beta-D-glucosylceramide + D-Galactose | cytosol | - | A311_RS19630 or WP_001601717.1 | -
UDP-alpha-D-galactose:D-galactosyl-(1->4)-beta-D-glucosyl-R 3-beta-galactosyltransferase | D-Galactosyl-1,4-beta-D-glucosyl-R + UDP-D-galactose(2-) <-> D-Galactosyl-1,3-beta-D-galactosyl-1,4-beta-D-glucosyl-R + H+ + UDP | cytosol | - | WP_000139680.1 or A311_RS20555 | -

Genes: A311_RS19255, WP_032158136.1, WP_001309561.1, WP_001604034.1, A311_RS19630, WP_001601717.1, WP_000139680.1, A311_RS20555

Subsystem: N-glycan degradation